A KEGG organism pathway
Organism: Lodderomyces beijingensis (Eukaryotes > Fungi > Ascomycetes > Pichiomycetes) (part 1 of 3)
Genes are placed on KEGG's reference pathway by orthology. The organism may not use every step.

Reaction sequence 1
(1) trans,trans-Farnesyl diphosphate <=> Presqualene diphosphate. 2 trans,trans-Farnesyl diphosphate <=> Diphosphate + Presqualene diphosphate (R00702, EC 2.5.1.21). Catalysed by farnesyl-diphosphate farnesyltransferase: ERG9 (92208855).
(2) Presqualene diphosphate <=> Squalene. Presqualene diphosphate + NADPH + H+ <=> Diphosphate + Squalene + NADP+ (R02872, EC 2.5.1.21). Catalysed by farnesyl-diphosphate farnesyltransferase: ERG9.
(3) Squalene <=> (S)-2,3-Epoxysqualene. Squalene + Oxygen + [Reduced NADPH---hemoprotein reductase] <=> (S)-2,3-Epoxysqualene + [Oxidized NADPH---hemoprotein reductase] + H2O (R02874, EC 1.14.14.17). Catalysed by squalene monooxygenase: ERG1 (92205600).
(4) (S)-2,3-Epoxysqualene <=> Lanosterol (R03199, EC 5.4.99.7). Catalysed by lanosterol synthase: ERG7 (92205720).
(5) Lanosterol <=> 4,4-Dimethyl-5alpha-cholesta-8,14,24-trien-3beta-ol. Lanosterol + 3 [Reduced NADPH---hemoprotein reductase] + 3 Oxygen <=> 4,4-Dimethyl-5alpha-cholesta-8,14,24-trien-3beta-ol + Formate + 3 [Oxidized NADPH---hemoprotein reductase] + 4 H2O (R05640, EC 1.14.14.154). Catalysed by sterol 14alpha-demethylase: LODBEIA_P00600 (92205256), LODBEIA_P11080 (92206304), LODBEIA_P12270 (92206423), LODBEIA_P20600 (92207256), LODBEIA_P31370 (92208333), LODBEIA_P38680 (92209064), LODBEIA_P46780 (92209874), LODBEIA_P47970 (92209993), LODBEIA_P57020 (92210898).
(6) 4,4-Dimethyl-5alpha-cholesta-8,14,24-trien-3beta-ol <=> 14-Demethyllanosterol. 14-Demethyllanosterol + NADP+ <=> 4,4-Dimethyl-5alpha-cholesta-8,14,24-trien-3beta-ol + NADPH + H+ (R05639, EC 1.3.1.70). Catalysed by Delta14-sterol reductase: ERG24 (92208927).
(7) 14-Demethyllanosterol <=> 4alpha-Methylzymosterol-4-carboxylate. 14-Demethyllanosterol + 6 Ferrocytochrome b5 + 3 Oxygen + 6 H+ <=> 4alpha-Methylzymosterol-4-carboxylate + 6 Ferricytochrome b5 + 4 H2O (R07509, EC 1.14.18.9). Catalysed by methylsterol monooxygenase: ERG25 (92206212).
(8) 4alpha-Methylzymosterol-4-carboxylate <=> 3-Keto-4-methylzymosterol. 4alpha-Methylzymosterol-4-carboxylate + NADP+ <=> 3-Keto-4-methylzymosterol + NADPH + H+ + CO2 (R07494, EC 1.1.1.170). Catalysed by sterol-4alpha-carboxylate 3-dehydrogenase (decarboxylating): ERG26 (92210413).
(9) 3-Keto-4-methylzymosterol <=> 4alpha-Methylzymosterol. 3-Keto-4-methylzymosterol + NADPH + H+ <=> 4alpha-Methylzymosterol + NADP+ (R07495, EC 1.1.1.270). Catalysed by 3-keto steroid reductase: ERG27 (92206133).
(10) 4alpha-Methylzymosterol <=> 4alpha-Carboxy-5alpha-cholesta-8,24-dien-3beta-ol. 4alpha-Methylzymosterol + 6 Ferrocytochrome b5 + 3 Oxygen + 6 H+ <=> 4alpha-Carboxy-5alpha-cholesta-8,24-dien-3beta-ol + 6 Ferricytochrome b5 + 4 H2O (R12403, EC 1.14.18.9). Catalysed by methylsterol monooxygenase: ERG25.
(11) 4alpha-Carboxy-5alpha-cholesta-8,24-dien-3beta-ol <=> Zymosterone. 4alpha-Carboxy-5alpha-cholesta-8,24-dien-3beta-ol + NADP+ <=> Zymosterone + NADPH + H+ + CO2 (R12404, EC 1.1.1.170). Catalysed by sterol-4alpha-carboxylate 3-dehydrogenase (decarboxylating): ERG26.
(12) Zymosterone <=> Zymosterol. Zymosterone + NADPH + H+ <=> Zymosterol + NADP+ (R12405, EC 1.1.1.270). Catalysed by 3-keto steroid reductase: ERG27.
(13) Zymosterol <=> Fecosterol. S-Adenosyl-L-methionine + Zymosterol <=> S-Adenosyl-L-homocysteine + Fecosterol (R04427, EC 2.1.1.41). Catalysed by sterol 24-C-methyltransferase: ERG6 (92208639).
(14) Fecosterol <=> Episterol (R07497). Catalysed by C-8 sterol isomerase: LODBEIA_P13680 (92206564), ERG2 (92208240).
(15) Episterol <=> 5-Dehydroepisterol. Episterol + 2 Ferrocytochrome b5 + Oxygen + 2 H+ <=> 5-Dehydroepisterol + 2 Ferricytochrome b5 + 2 H2O (R07491, EC 1.14.19.20). Catalysed by Delta7-sterol 5-desaturase: ERG3 (92207818).
(16) 5-Dehydroepisterol <=> Ergosta-5,7,22,24(28)-tetraen-3beta-ol. 5-Dehydroepisterol + NADPH + H+ + Oxygen <=> Ergosta-5,7,22,24(28)-tetraen-3beta-ol + NADP+ + 2 H2O (R07506, EC 1.14.19.41). Catalysed by sterol 22-desaturase: ERG5 (92211304).
(17) Ergosta-5,7,22,24(28)-tetraen-3beta-ol <=> Ergosterol. Ergosterol + NADP+ <=> Ergosta-5,7,22,24(28)-tetraen-3beta-ol + NADPH + H+ (R05641, EC 1.3.1.71). Catalysed by Delta24(24(1))-sterol reductase: ERG4 (92207413).
(18) Ergosterol => Vitamin D2. Ergosterol + hn <=> Vitamin D2 (R03677). Non-enzymatic.

Reaction sequence 2
(1) Pyruvate <=> (S)-2-Acetolactate. (S)-2-Acetolactate + CO2 <=> 2 Pyruvate (R00226, EC 2.2.1.6). Catalysed by acetolactate synthase I/II/III large subunit: ILV2 (92208917); acetolactate synthase I/III small subunit: ILV6 (92210088).
(2) (S)-2-Acetolactate <=> 3-Hydroxy-3-methyl-2-oxobutanoic acid (R05071, EC 1.1.1.86). Catalysed by ketol-acid reductoisomerase: ILV5 (92209501).
(3) 3-Hydroxy-3-methyl-2-oxobutanoic acid <=> (R)-2,3-Dihydroxy-3-methylbutanoate. (R)-2,3-Dihydroxy-3-methylbutanoate + NADP+ <=> 3-Hydroxy-3-methyl-2-oxobutanoic acid + NADPH + H+ (R04440, EC 1.1.1.86). Catalysed by ketol-acid reductoisomerase: ILV5.
- Alternative to steps 2-3: (S)-2-Acetolactate => (R)-2,3-Dihydroxy-3-methylbutanoate. (R)-2,3-Dihydroxy-3-methylbutanoate + NADP+ <=> (S)-2-Acetolactate + NADPH + H+ (R04439, EC 1.1.1.86). Catalysed by ketol-acid reductoisomerase: ILV5.
(4) (R)-2,3-Dihydroxy-3-methylbutanoate <=> 3-Methyl-2-oxobutanoic acid. (R)-2,3-Dihydroxy-3-methylbutanoate <=> 3-Methyl-2-oxobutanoic acid + H2O (R04441, EC 4.2.1.9). Catalysed by dihydroxy-acid dehydratase: ILV3 (92210582).
(5) 3-Methyl-2-oxobutanoic acid <=> L-Valine. L-Valine + 2-Oxoglutarate <=> 3-Methyl-2-oxobutanoic acid + L-Glutamate (R01214, EC 2.6.1.42). Catalysed by branched-chain amino acid aminotransferase: BAT22 (92207376), BAT21 (92209555).
(6) New starting compound: 2-Oxobutanoate <=> (S)-2-Aceto-2-hydroxybutanoate. Pyruvate + 2-Oxobutanoate <=> (S)-2-Aceto-2-hydroxybutanoate + CO2 (R08648, EC 2.2.1.6). Catalysed by acetolactate synthase I/II/III large subunit: ILV2; acetolactate synthase I/III small subunit: ILV6.
(7) (S)-2-Aceto-2-hydroxybutanoate <=> (R)-3-Hydroxy-3-methyl-2-oxopentanoate (R05069, EC 1.1.1.86). Catalysed by ketol-acid reductoisomerase: ILV5.
(8) (R)-3-Hydroxy-3-methyl-2-oxopentanoate <=> (R)-2,3-Dihydroxy-3-methylpentanoate. (R)-2,3-Dihydroxy-3-methylpentanoate + NADP+ <=> (R)-3-Hydroxy-3-methyl-2-oxopentanoate + NADPH + H+ (R05068, EC 1.1.1.86). Catalysed by ketol-acid reductoisomerase: ILV5.
(9) (R)-2,3-Dihydroxy-3-methylpentanoate <=> (S)-3-Methyl-2-oxopentanoic acid. (R)-2,3-Dihydroxy-3-methylpentanoate <=> (S)-3-Methyl-2-oxopentanoic acid + H2O (R05070, EC 4.2.1.9). Catalysed by dihydroxy-acid dehydratase: ILV3.
(10) (S)-3-Methyl-2-oxopentanoic acid <=> L-Isoleucine. L-Isoleucine + 2-Oxoglutarate <=> (S)-3-Methyl-2-oxopentanoic acid + L-Glutamate (R02199, EC 2.6.1.42). Catalysed by branched-chain amino acid aminotransferase: BAT22, BAT21.

Reaction sequence 3
(1) 5-Phospho-alpha-D-ribose 1-diphosphate <=> 1-(5-Phospho-D-ribosyl)-ATP. 1-(5-Phospho-D-ribosyl)-ATP + Diphosphate <=> ATP + 5-Phospho-alpha-D-ribose 1-diphosphate (R01071, EC 2.4.2.17). Catalysed by ATP phosphoribosyltransferase: HIS1 (92210565).
(2) 1-(5-Phospho-D-ribosyl)-ATP <=> Phosphoribosyl-AMP. 1-(5-Phospho-D-ribosyl)-ATP + H2O <=> Phosphoribosyl-AMP + Diphosphate (R04035, EC 3.6.1.31). Catalysed by phosphoribosyl-ATP pyrophosphohydrolase / phosphoribosyl-AMP cyclohydrolase / histidinol dehydrogenase: HIS4 (92210178).
(3) Phosphoribosyl-AMP <=> 5-(5-Phospho-D-ribosylaminoformimino)-1-(5-phosphoribosyl)-imidazole-4-carboxamide. Phosphoribosyl-AMP + H2O <=> 5-(5-Phospho-D-ribosylaminoformimino)-1-(5-phosphoribosyl)-imidazole-4-carboxamide (R04037, EC 3.5.4.19). Catalysed by phosphoribosyl-ATP pyrophosphohydrolase / phosphoribosyl-AMP cyclohydrolase / histidinol dehydrogenase: HIS4.
(4) 5-(5-Phospho-D-ribosylaminoformimino)-1-(5-phosphoribosyl)-imidazole-4-carboxamide <=> N-(5'-Phospho-D-1'-ribulosylformimino)-5-amino-1-(5''-phospho-D-ribosyl)-4-imidazolecarboxamide (R04640, EC 5.3.1.16). Catalysed by phosphoribosylformimino-5-aminoimidazole carboxamide ribotide isomerase: LODBEIA_P52330 (92210429).
(5) N-(5'-Phospho-D-1'-ribulosylformimino)-5-amino-1-(5''-phospho-D-ribosyl)-4-imidazolecarboxamide <=> D-erythro-1-(Imidazol-4-yl)glycerol 3-phosphate. N-(5'-Phospho-D-1'-ribulosylformimino)-5-amino-1-(5''-phospho-D-ribosyl)-4-imidazolecarboxamide + L-Glutamine <=> D-erythro-1-(Imidazol-4-yl)glycerol 3-phosphate + 1-(5'-Phosphoribosyl)-5-amino-4-imidazolecarboxamide + L-Glutamate (R04558, EC 4.3.2.10). Catalysed by imidazole glycerol-phosphate synthase: HIS7 (92211230).
(6) D-erythro-1-(Imidazol-4-yl)glycerol 3-phosphate <=> 3-(Imidazol-4-yl)-2-oxopropyl phosphate. D-erythro-1-(Imidazol-4-yl)glycerol 3-phosphate <=> 3-(Imidazol-4-yl)-2-oxopropyl phosphate + H2O (R03457, EC 4.2.1.19). Catalysed by imidazoleglycerol-phosphate dehydratase: HIS3 (92205317).
(7) 3-(Imidazol-4-yl)-2-oxopropyl phosphate <=> L-Histidinol phosphate. L-Histidinol phosphate + 2-Oxoglutarate <=> 3-(Imidazol-4-yl)-2-oxopropyl phosphate + L-Glutamate (R03243, EC 2.6.1.9). Catalysed by histidinol-phosphate aminotransferase: HIS5 (92210148).
(8) L-Histidinol phosphate <=> L-Histidinol. L-Histidinol phosphate + H2O <=> L-Histidinol + Orthophosphate (R03013, EC 3.1.3.15). Catalysed by histidinol-phosphatase (PHP family): LODBEIA_P60960 (92211292).
(9) L-Histidinol <=> L-Histidinal. L-Histidinol + NAD+ <=> L-Histidinal + NADH + H+ (R03012, EC 1.1.1.23). Catalysed by phosphoribosyl-ATP pyrophosphohydrolase / phosphoribosyl-AMP cyclohydrolase / histidinol dehydrogenase: HIS4.
(10) L-Histidinal <=> L-Histidine. L-Histidinal + H2O + NAD+ <=> L-Histidine + NADH + H+ (R01163, EC 1.1.1.23). Catalysed by phosphoribosyl-ATP pyrophosphohydrolase / phosphoribosyl-AMP cyclohydrolase / histidinol dehydrogenase: HIS4.

Reaction sequence 4
(1) Glycine <=> 5-Aminolevulinate. Succinyl-CoA + Glycine <=> 5-Aminolevulinate + CoA + CO2 (R00830, EC 2.3.1.37). Catalysed by 5-aminolevulinate synthase: HEM1 (92206168).
(2) 5-Aminolevulinate <=> Porphobilinogen. 2 5-Aminolevulinate <=> Porphobilinogen + 2 H2O (R00036, EC 4.2.1.24). Catalysed by porphobilinogen synthase: HEM2 (92209841).
(3) Porphobilinogen <=> Hydroxymethylbilane. 4 Porphobilinogen + H2O <=> Hydroxymethylbilane + 4 Ammonia (R00084, EC 2.5.1.61). Catalysed by hydroxymethylbilane synthase: HEM3 (92208699).
(4) Hydroxymethylbilane <=> Uroporphyrinogen III. Hydroxymethylbilane <=> Uroporphyrinogen III + H2O (R03165, EC 4.2.1.75). Catalysed by uroporphyrinogen-III synthase: HEM4 (92208920).
(5) Uroporphyrinogen III <=> Coproporphyrinogen III. Uroporphyrinogen III <=> Coproporphyrinogen III + 4 CO2 (R03197, EC 4.1.1.37). Catalysed by uroporphyrinogen decarboxylase: LODBEIA_P35110 (92208707).
(6) Coproporphyrinogen III <=> Protoporphyrinogen IX. Coproporphyrinogen III + Oxygen <=> Protoporphyrinogen IX + 2 CO2 + 2 H2O (R03220, EC 1.3.3.3). Catalysed by coproporphyrinogen III oxidase: HEM13 (92207614).
(7) Protoporphyrinogen IX <=> Protoporphyrin. Protoporphyrinogen IX + 3 Oxygen <=> Protoporphyrin + 3 Hydrogen peroxide (R03222, EC 1.3.3.4). Catalysed by protoporphyrinogen/coproporphyrinogen III oxidase: HEM14 (92205914).
(8) Protoporphyrin <=> Heme. Protoporphyrin + Fe2+ <=> Heme + 2 H+ (R00310, EC 4.98.1.1). Catalysed by protoporphyrin/coproporphyrin ferrochelatase: HEM15 (92208900).

Reaction sequence 5
(1) Phosphoenolpyruvate + D-Erythrose 4-phosphate <=> 2-Dehydro-3-deoxy-D-arabino-heptonate 7-phosphate. Phosphoenolpyruvate + D-Erythrose 4-phosphate + H2O <=> 2-Dehydro-3-deoxy-D-arabino-heptonate 7-phosphate + Orthophosphate (R01826, EC 2.5.1.54). Catalysed by 3-deoxy-7-phosphoheptulonate synthase: ARO4 (92207855), ARO3 (92209640).
(2) 2-Dehydro-3-deoxy-D-arabino-heptonate 7-phosphate <=> 3-Dehydroquinate. 2-Dehydro-3-deoxy-D-arabino-heptonate 7-phosphate <=> 3-Dehydroquinate + Orthophosphate (R03083, EC 4.2.3.4). Catalysed by pentafunctional AROM polypeptide: ARO1 (92210017).
(3) 3-Dehydroquinate <=> 3-Dehydroshikimate. 3-Dehydroquinate <=> 3-Dehydroshikimate + H2O (R03084, EC 4.2.1.10). Catalysed by pentafunctional AROM polypeptide: ARO1.
(4) 3-Dehydroshikimate <=> Shikimate. Shikimate + NADP+ <=> 3-Dehydroshikimate + NADPH + H+ (R02413, EC 1.1.1.25). Catalysed by pentafunctional AROM polypeptide: ARO1.
(5) Shikimate <=> Shikimate 3-phosphate. ATP + Shikimate <=> ADP + Shikimate 3-phosphate (R02412, EC 2.7.1.71). Catalysed by pentafunctional AROM polypeptide: ARO1.
(6) Shikimate 3-phosphate <=> 5-O-(1-Carboxyvinyl)-3-phosphoshikimate. Phosphoenolpyruvate + Shikimate 3-phosphate <=> Orthophosphate + 5-O-(1-Carboxyvinyl)-3-phosphoshikimate (R03460, EC 2.5.1.19). Catalysed by pentafunctional AROM polypeptide: ARO1.
(7) 5-O-(1-Carboxyvinyl)-3-phosphoshikimate <=> Chorismate. 5-O-(1-Carboxyvinyl)-3-phosphoshikimate <=> Chorismate + Orthophosphate (R01714, EC 4.2.3.5). Catalysed by chorismate synthase: ARO2 (92207030).

Reaction sequence 6
(1) Acetyl-CoA <=> Acetoacetyl-CoA. 2 Acetyl-CoA <=> CoA + Acetoacetyl-CoA (R00238, EC 2.3.1.16, 2.3.1.9). Catalysed by acetyl-CoA C-acetyltransferase: ERG10 (92209562); acetyl-CoA acyltransferase 1: POT1 (92206265), FOX3 (92207434), POT1-2 (92209764).
(2) Acetoacetyl-CoA + Acetyl-CoA <=> (S)-3-Hydroxy-3-methylglutaryl-CoA. (S)-3-Hydroxy-3-methylglutaryl-CoA + CoA <=> Acetyl-CoA + H2O + Acetoacetyl-CoA (R01978, EC 2.3.3.10). Catalysed by hydroxymethylglutaryl-CoA synthase: ERG13 (92207090).
(3) (S)-3-Hydroxy-3-methylglutaryl-CoA <=> (R)-Mevalonate. (R)-Mevalonate + CoA + 2 NADP+ <=> (S)-3-Hydroxy-3-methylglutaryl-CoA + 2 NADPH + 2 H+ (R02082, EC 1.1.1.34). Catalysed by hydroxymethylglutaryl-CoA reductase (NADPH): HMG1 (92208258).
(4) (R)-Mevalonate <=> (R)-5-Phosphomevalonate. ATP + (R)-Mevalonate <=> ADP + (R)-5-Phosphomevalonate (R02245, EC 2.7.1.36). Catalysed by mevalonate kinase: ERG12 (92205867).
(5) (R)-5-Phosphomevalonate <=> (R)-5-Diphosphomevalonate. ATP + (R)-5-Phosphomevalonate <=> ADP + (R)-5-Diphosphomevalonate (R03245, EC 2.7.4.2). Catalysed by phosphomevalonate kinase: ERG8 (92210073).
(6) (R)-5-Diphosphomevalonate <=> Isopentenyl diphosphate. ATP + (R)-5-Diphosphomevalonate <=> ADP + Orthophosphate + Isopentenyl diphosphate + CO2 (R01121, EC 4.1.1.33). Catalysed by diphosphomevalonate decarboxylase: MVD (92208159).
(7) Isopentenyl diphosphate <=> Dimethylallyl diphosphate (R01123, EC 5.3.3.2). Catalysed by isopentenyl-diphosphate Delta-isomerase: IDI1 (92210229).

Reaction sequence 7
(1) Chorismate <=> Anthranilate. Chorismate + Ammonia <=> Anthranilate + Pyruvate + H2O (R00985, EC 4.1.3.27). Catalysed by anthranilate synthase / indole-3-glycerol phosphate synthase: TRP3 (92205813); anthranilate synthase component I: TRP2 (92206087). Alternatively: Chorismate + L-Glutamine <=> Anthranilate + Pyruvate + L-Glutamate (R00986, EC 4.1.3.27). Catalysed by anthranilate synthase / indole-3-glycerol phosphate synthase: TRP3; anthranilate synthase component I: TRP2.
(2) Anthranilate <=> N-(5-Phospho-D-ribosyl)anthranilate. N-(5-Phospho-D-ribosyl)anthranilate + Diphosphate <=> Anthranilate + 5-Phospho-alpha-D-ribose 1-diphosphate (R01073, EC 2.4.2.18). Catalysed by anthranilate phosphoribosyltransferase: TRP4 (92209200).
(3) N-(5-Phospho-D-ribosyl)anthranilate <=> 1-(2-Carboxyphenylamino)-1-deoxy-D-ribulose 5-phosphate (R03509, EC 5.3.1.24). Catalysed by phosphoribosylanthranilate isomerase: TRP1 (92208155).
(4) 1-(2-Carboxyphenylamino)-1-deoxy-D-ribulose 5-phosphate <=> Indoleglycerol phosphate. 1-(2-Carboxyphenylamino)-1-deoxy-D-ribulose 5-phosphate <=> Indoleglycerol phosphate + CO2 + H2O (R03508, EC 4.1.1.48). Catalysed by anthranilate synthase / indole-3-glycerol phosphate synthase: TRP3.
(5) Indoleglycerol phosphate <=> L-Tryptophan. L-Serine + Indoleglycerol phosphate <=> L-Tryptophan + D-Glyceraldehyde 3-phosphate + H2O (R02722, EC 4.2.1.20). Catalysed by tryptophan synthase: TRP5 (92210355).

Reaction sequence 8
(1) Acetyl-CoA + Oxaloacetate <=> Citrate. Citrate + CoA <=> Acetyl-CoA + H2O + Oxaloacetate (R00351, EC 2.3.3.1). Catalysed by citrate synthase: CIT1 (92206007).
(2) Citrate <=> cis-Aconitate. Citrate <=> cis-Aconitate + H2O (R01325, EC 4.2.1.3). Catalysed by aconitate hydratase: ACO1 (92207009).
(3) cis-Aconitate <=> Isocitrate. Isocitrate <=> cis-Aconitate + H2O (R01900, EC 4.2.1.3). Catalysed by aconitate hydratase: ACO1.
(4) Isocitrate <=> Glyoxylate. Isocitrate <=> Succinate + Glyoxylate (R00479, EC 4.1.3.1). Catalysed by isocitrate/methylisocitrate lyase: ICL1 (92207788).
(5) Acetyl-CoA + Glyoxylate <=> (S)-Malate. (S)-Malate + CoA <=> Acetyl-CoA + H2O + Glyoxylate (R00472, EC 2.3.3.9). Catalysed by malate synthase: MLS1 (92205791).
(6) (S)-Malate <=> Oxaloacetate. (S)-Malate + NAD+ <=> Oxaloacetate + NADH + H+ (R00342, EC 1.1.1.37). Catalysed by malate dehydrogenase: MDH1 (92205821), MDH1-3 (92208705), MDH1-1 (92210049).

Reaction sequence 9
(1) L-Aspartate <=> 4-Phospho-L-aspartate. ATP + L-Aspartate <=> ADP + 4-Phospho-L-aspartate (R00480, EC 2.7.2.4). Catalysed by aspartate kinase: HOM3 (92209205).
(2) 4-Phospho-L-aspartate <=> L-Aspartate 4-semialdehyde. L-Aspartate 4-semialdehyde + Orthophosphate + NADP+ <=> 4-Phospho-L-aspartate + NADPH + H+ (R02291, EC 1.2.1.11). Catalysed by aspartate-semialdehyde dehydrogenase: HOM2 (92205561).
(3) L-Aspartate 4-semialdehyde <=> L-Homoserine. L-Homoserine + NAD+ <=> L-Aspartate 4-semialdehyde + NADH + H+ (R01773, EC 1.1.1.3). Catalysed by homoserine dehydrogenase: HOM6 (92208013). Alternatively: L-Homoserine + NADP+ <=> L-Aspartate 4-semialdehyde + NADPH + H+ (R01775, EC 1.1.1.3). Catalysed by homoserine dehydrogenase: HOM6.
(4) L-Homoserine <=> O-Phospho-L-homoserine. ATP + L-Homoserine <=> ADP + O-Phospho-L-homoserine (R01771, EC 2.7.1.39). Catalysed by homoserine kinase: LODBEIA_P00610 (92205257), LODBEIA_P11070 (92206303), LODBEIA_P12280 (92206424), LODBEIA_P20590 (92207255), LODBEIA_P31380 (92208334), LODBEIA_P38670 (92209063), LODBEIA_P46770 (92209873), LODBEIA_P47980 (92209994), LODBEIA_P57010 (92210897).
(5) O-Phospho-L-homoserine <=> L-Threonine. O-Phospho-L-homoserine + H2O <=> L-Threonine + Orthophosphate (R01466, EC 4.2.3.1). Catalysed by threonine synthase: LODBEIA_P00030 (92205199), LODBEIA_P11650 (92206361), LODBEIA_P11700 (92206366), LODBEIA_P21170 (92207313), LODBEIA_P30800 (92208276), LODBEIA_P39250 (92209121), LODBEIA_P47350 (92209931), LODBEIA_P47400 (92209936), LODBEIA_P57590 (92210955).

Reaction sequence 10
(1) 3-Methyl-2-oxobutanoic acid + Acetyl-CoA <=> alpha-Isopropylmalate. alpha-Isopropylmalate + CoA <=> Acetyl-CoA + 3-Methyl-2-oxobutanoic acid + H2O (R01213, EC 2.3.3.13). Catalysed by 2-isopropylmalate synthase: LEU4 (92208150), LEU42 (92208773).
(2) alpha-Isopropylmalate <=> (2R,3S)-3-Isopropylmalate. alpha-Isopropylmalate <=> 2-Isopropylmaleate + H2O (R03968, EC 4.2.1.33). Catalysed by 3-isopropylmalate dehydratase: LEU1 (92206254). Then: (2R,3S)-3-Isopropylmalate <=> 2-Isopropylmaleate + H2O (R04001, EC 4.2.1.33). Catalysed by 3-isopropylmalate dehydratase: LEU1.
(3) (2R,3S)-3-Isopropylmalate => 4-Methyl-2-oxopentanoate. (2R,3S)-3-Isopropylmalate + NAD+ <=> (2S)-2-Isopropyl-3-oxosuccinate + NADH + H+ (R04426, EC 1.1.1.85). Catalysed by 3-isopropylmalate dehydrogenase: LEU2 (92211051). Then: 4-Methyl-2-oxopentanoate + CO2 <=> (2S)-2-Isopropyl-3-oxosuccinate (R01652). Non-enzymatic.

Reaction sequence 11
(1) Chorismate <=> Prephenate (R01715, EC 5.4.99.5). Catalysed by chorismate mutase: ARO7 (92205426).
(2) Prephenate <=> Phenylpyruvate. Prephenate <=> Phenylpyruvate + H2O + CO2 (R01373, EC 4.2.1.51). Catalysed by prephenate dehydratase: PHA2 (92207549).
(3) Phenylpyruvate <=> L-Phenylalanine. L-Phenylalanine + 2-Oxoglutarate <=> Phenylpyruvate + L-Glutamate (R00694, EC 2.6.1.1, 2.6.1.5, 2.6.1.57, 2.6.1.9). Catalysed by histidinol-phosphate aminotransferase: HIS5; aromatic amino acid aminotransferase I / 2-aminoadipate transaminase: ARO8 (92209718); aromatic amino acid aminotransferase II: ARO9 (92209203); aspartate aminotransferase, cytoplasmic: AAT21 (92207031); aspartate aminotransferase, mitochondrial: AAT1 (92205674).

Reaction sequence 12
(1) Dimethylallyl diphosphate + Isopentenyl diphosphate <=> Geranyl diphosphate. Dimethylallyl diphosphate + Isopentenyl diphosphate <=> Diphosphate + Geranyl diphosphate (R01658, EC 2.5.1.1). Catalysed by farnesyl diphosphate synthase: ERG20 (92207659); geranylgeranyl diphosphate synthase, type III: BTS1 (92210755).
(2) Geranyl diphosphate + Isopentenyl diphosphate <=> trans,trans-Farnesyl diphosphate. Geranyl diphosphate + Isopentenyl diphosphate <=> Diphosphate + trans,trans-Farnesyl diphosphate (R02003, EC 2.5.1.10). Catalysed by farnesyl diphosphate synthase: ERG20; geranylgeranyl diphosphate synthase, type III: BTS1.
(3) trans,trans-Farnesyl diphosphate + Isopentenyl diphosphate <=> Geranylgeranyl diphosphate. trans,trans-Farnesyl diphosphate + Isopentenyl diphosphate <=> Diphosphate + Geranylgeranyl diphosphate (R02061, EC 2.5.1.29). Catalysed by geranylgeranyl diphosphate synthase, type III: BTS1.

Reaction sequence 13 (genes listed for only part of it)
(1) D-Ribulose 1,5-bisphosphate <=> 2-Phosphoglycolate + 3-Phospho-D-glycerate. Reaction R03140. No gene is listed for this step.
(2) 2-Phosphoglycolate <=> Glycolate. Reaction R01334. No gene is listed for this step.
(3) Glycolate + Oxygen <=> Glyoxylate + Hydrogen peroxide. Reaction R00475. No gene is listed for this step.
(4) Hydrogen peroxide <=> Oxygen. 2 Hydrogen peroxide <=> Oxygen + 2 H2O (R00009, EC 1.11.1.6). Catalysed by catalase: CAT1 (92205397).
(5) From the product of step 3: Glyoxylate + L-Glutamate <=> 2-Oxoglutarate + Glycine. Glycine + 2-Oxoglutarate <=> Glyoxylate + L-Glutamate (R00372, EC 2.6.1.44). Catalysed by alanine-glyoxylate transaminase / serine-glyoxylate transaminase / serine-pyruvate transaminase: LODBEIA_P40550 (92209251).
- Alternative to step 5: Glyoxylate => Glycine. L-Alanine + Glyoxylate <=> Pyruvate + Glycine (R00369, EC 2.6.1.44). Catalysed by alanine-glyoxylate transaminase / serine-glyoxylate transaminase / serine-pyruvate transaminase: LODBEIA_P40550.
(6) Glycine <=> L-Serine. 5,10-Methylenetetrahydrofolate + Glycine + H2O <=> Tetrahydrofolate + L-Serine (R00945, EC 2.1.2.1). Catalysed by glycine hydroxymethyltransferase: SHM2 (92209269), LODBEIA_P60830 (92211279).
(7) L-Serine + Glyoxylate <=> Hydroxypyruvate + Glycine (R00588, EC 2.6.1.45). Catalysed by alanine-glyoxylate transaminase / serine-glyoxylate transaminase / serine-pyruvate transaminase: LODBEIA_P40550.
(8) Hydroxypyruvate <=> D-Glycerate. D-Glycerate + NAD+ <=> Hydroxypyruvate + NADH + H+ (R01388, EC 1.1.1.26). Catalysed by glyoxylate reductase: IFM3 (92209013).
(9) D-Glycerate <=> 3-Phospho-D-glycerate. ATP + D-Glycerate <=> ADP + 3-Phospho-D-glycerate (R01514, EC 2.7.1.31). Catalysed by D-glycerate 3-kinase: LODBEIA_P19570 (92207153).
(10) From the product of step 7: Glycine <=> Ammonia. Glycine + Tetrahydrofolate + NAD+ <=> 5,10-Methylenetetrahydrofolate + Ammonia + CO2 + NADH + H+ (R01221, EC 1.4.1.27). Catalysed by glycine cleavage system P protein (glycine dehydrogenase): GCV2 (92205715); dihydrolipoyl dehydrogenase: LPD1 (92206884); glycine cleavage system T protein (aminomethyltransferase): GCV1 (92209390); glycine cleavage system H protein: GCV3 (92206570).

Reaction sequence 14 (genes listed for only part of it)
(1) GTP <=> 2,5-Diamino-6-(5-phospho-D-ribosylamino)pyrimidin-4(3H)-one. GTP + 4 H2O <=> Formate + 2,5-Diamino-6-(5-phospho-D-ribosylamino)pyrimidin-4(3H)-one + 2 Orthophosphate (R00425, EC 3.5.4.25). Catalysed by GTP cyclohydrolase II: RIB1 (92206061).
(2) 2,5-Diamino-6-(5-phospho-D-ribosylamino)pyrimidin-4(3H)-one <=> 5-Amino-6-(5'-phosphoribosylamino)uracil. Reaction R03459. No gene is listed for this step.
(3) 5-Amino-6-(5'-phosphoribosylamino)uracil <=> 5-Amino-6-(5'-phospho-D-ribitylamino)uracil. Reaction R03458. No gene is listed for this step.
(4) 5-Amino-6-(5'-phospho-D-ribitylamino)uracil <=> 5-Amino-6-(1-D-ribitylamino)uracil. Reaction R07280. No gene is listed for this step.
(5) New starting compound: D-Ribulose 5-phosphate <=> L-3,4-Dihydroxybutan-2-one 4-phosphate. D-Ribulose 5-phosphate <=> L-3,4-Dihydroxybutan-2-one 4-phosphate + Formate (R07281, EC 4.1.99.12). Catalysed by 3,4-dihydroxy 2-butanone 4-phosphate synthase: RIB3 (92206514).
(6) 5-Amino-6-(1-D-ribitylamino)uracil + L-3,4-Dihydroxybutan-2-one 4-phosphate <=> 6,7-Dimethyl-8-(D-ribityl)lumazine. 5-Amino-6-(1-D-ribitylamino)uracil + L-3,4-Dihydroxybutan-2-one 4-phosphate <=> 6,7-Dimethyl-8-(D-ribityl)lumazine + 2 H2O + Orthophosphate (R04457, EC 2.5.1.78). Catalysed by 6,7-dimethyl-8-ribityllumazine synthase: RIB4 (92207883).
(7) 6,7-Dimethyl-8-(D-ribityl)lumazine <=> Riboflavin. 2 6,7-Dimethyl-8-(D-ribityl)lumazine <=> Riboflavin + 5-Amino-6-(1-D-ribitylamino)uracil (R00066, EC 2.5.1.9). Catalysed by riboflavin synthase: RIB5 (92210567).
(8) Riboflavin <=> FMN. ATP + Riboflavin <=> ADP + FMN (R00549, EC 2.7.1.26). Catalysed by riboflavin kinase: LODBEIA_P15300 (92206726).
(9) FMN <=> FAD. ATP + FMN <=> Diphosphate + FAD (R00161, EC 2.7.7.2). Catalysed by FAD synthetase: FAD1 (92205826).

Reaction sequence 15 (genes listed for only part of it)
(1) L-Glutamyl-tRNA(Glu) <=> (S)-4-Amino-5-oxopentanoate. Reaction R04109. No gene is listed for this step.
(2) (S)-4-Amino-5-oxopentanoate <=> 5-Aminolevulinate. Reaction R02272. No gene is listed for this step.
(3) 5-Aminolevulinate <=> Porphobilinogen. Reaction R00036 (HEM2), as in step 2 of reaction sequence 4.
(4) Porphobilinogen <=> Hydroxymethylbilane. Reaction R00084 (HEM3), as in step 3 of reaction sequence 4.
(5) Hydroxymethylbilane <=> Uroporphyrinogen III. Reaction R03165 (HEM4), as in step 4 of reaction sequence 4.
(6) Uroporphyrinogen III <=> Precorrin 2. 2 S-Adenosyl-L-methionine + Uroporphyrinogen III <=> 2 S-Adenosyl-L-homocysteine + Precorrin 2 (R03194, EC 2.1.1.107). Catalysed by uroporphyrin-III C-methyltransferase: MET1 (92205578).
(7) Precorrin 2 <=> Sirohydrochlorin. Precorrin 2 + NAD+ <=> Sirohydrochlorin + NADH + H+ (R03947, EC 1.3.1.76). Catalysed by precorrin-2 dehydrogenase / sirohydrochlorin ferrochelatase: MET8 (92208361).
(8) Sirohydrochlorin <=> Siroheme. Siroheme + 2 H+ <=> Fe2+ + Sirohydrochlorin (R02864, EC 4.99.1.4). Catalysed by precorrin-2 dehydrogenase / sirohydrochlorin ferrochelatase: MET8.

Reaction sequence 16
(1) L-Valine <=> 3-Methyl-2-oxobutanoic acid. Reaction R01214 (BAT22, BAT21), as in step 5 of reaction sequence 2.
(2) 3-Methyl-2-oxobutanoic acid <=> 2-Dehydropantoate. 5,10-Methylenetetrahydrofolate + 3-Methyl-2-oxobutanoic acid + H2O <=> Tetrahydrofolate + 2-Dehydropantoate (R01226, EC 2.1.2.11). Catalysed by 3-methyl-2-oxobutanoate hydroxymethyltransferase: LODBEIA_P29380 (92208134).

The pathway described above: Biosynthesis of secondary metabolites - Lodderomyces beijingensis
KEGG pathway lbg01110
Class: Pathway map
